Limonene and pinene degradation in Corynebacterium aurimucosum (strain ATCC 700975 / DSM 44827 / CN-1)
Subsystem of Path2Models BMID000000141198, a genome-scale metabolic model of Corynebacterium aurimucosum (strain ATCC 700975 / DSM 44827 / CN-1). It holds 3 reactions and 3 genes.
The model assigns no subsystems; reactions are grouped by the KEGG pathway of their KEGG reaction, so a group may be only a fragment of its pathway. Arrows are two-way because the pipeline did not curate directions.

reaction | equation | compartment | EC | gene rule | PMID
Aldehyde:NAD+ oxidoreductase | H2O + perillyl aldehyde + NAD(+) ⇌ 2 H(+) + NADH(2-) + perillate | intracellular | 1.2.1.3 | exaC | -
trans-2-Methyl-5-isopropylhexa-2,5-dienoyl-CoA hydro-lyase | 3-Hydroxy-2,6-dimethyl-5-methylene-heptanoyl-CoA ⇌ trans-2-Methyl-5-isopropylhexa-2,5-dienoyl-CoA + H2O | intracellular | 4.2.1.17 | CAURI_RS04585 or CAURI_RS04590 | -
cis-2-Methyl-5-isopropylhexa-2,5-dienoyl-CoA hydro-lyase | 3-Hydroxy-2,6-dimethyl-5-methylene-heptanoyl-CoA ⇌ cis-2-Methyl-5-isopropylhexa-2,5-dienoyl-CoA + H2O | intracellular | 4.2.1.17 | CAURI_RS04585 or CAURI_RS04590 | -

Genes: exaC, CAURI_RS04585, CAURI_RS04590